One subsystem of Ruminococcus lactaris ATCC 29176 (cgj-tang/MAMBO_MCMC_run), a genome-scale metabolic model of [Ruminococcus] lactaris ATCC 29176: 20 reactions and 6 genes.
The model file names no subsystems; reactions are grouped by the subsystem or pathway that their identifiers have in BiGG, VMH, KEGG or MetaCyc, so a group may be only a fragment of its pathway.

1. Hexadecanoyl(palmitoyl)-glycerol-3-phosphate O-acyltransferase
   Glycerol 3-phosphate + fa6coa,Iso-C16:0 CoA Isohexadecanoyl-CoA <-> 1-hexadecanoyl-sn-glycerol 3-phosphate + Coenzyme A  (cytosol)
   Genes: (0000000.0.peg.1865 and 0000000.0.peg.1932) or (0000000.0.peg.1932 and 0000000.0.peg.2287)

2. isoheptadecanoyl-UDP-glucosyltransferase (monoglucosyl)
   1,2-Diisoheptadecanoyl-sn-glycerol + UDPglucose <-> proton + Monoglucosyl-1,2 diisoheptadecanoylglycerol + UDP  (cytosol)
   Genes: 0000000.0.peg.2288

3. isoheptadecanoyl-UDP-glucosyltransferase (diglucosyl)
   Monoglucosyl-1,2 diisoheptadecanoylglycerol + UDPglucose <-> Diglucosyl-1,2 diisoheptadecanoylglycerol + proton + UDP  (cytosol)
   Genes: 0000000.0.peg.2288

4. isopentadecanoyl-UDP-glucosyltransferase (monoglucosyl)
   1,2-Diisopentadecanoyl-sn-glycerol + UDPglucose <-> proton + Monoglucosyl-1,2 diisopentadecanoylglycerol + UDP  (cytosol)
   Genes: 0000000.0.peg.2288

5. isopentadecanoyl-UDP-glucosyltransferase (diglucosyl)
   Monoglucosyl-1,2 diisopentadecanoylglycerol + UDPglucose <-> Diglucosyl-1,2 diisopentadecanoylglycerol + proton + UDP  (cytosol)
   Genes: 0000000.0.peg.2288

6. isotetradecanoyl-UDP-glucosyltransferase (monoglucosyl)
   1,2-Diisotetradecanoyl-sn-glycerol + UDPglucose <-> proton + Monoglucosyl-1,2 diisotetradecanoylglycerol + UDP  (cytosol)
   Genes: 0000000.0.peg.2288

7. isotetradecanoyl-UDP-glucosyltransferase (diglucosyl)
   Monoglucosyl-1,2 diisotetradecanoylglycerol + UDPglucose <-> Diglucosyl-1,2 diisotetradecanoylglycerol + proton + UDP  (cytosol)
   Genes: 0000000.0.peg.2288

8. isohexadecanoyl-UDP-glucosyltransferase (monoglucosyl)
   1,2-Diisohexadecanoyl-sn-glycerol + UDPglucose <-> proton + Monoglucosyl-1,2 diisohexadecanoylglycerol + UDP  (cytosol)
   Genes: 0000000.0.peg.2288

9. isohexadecanoyl-UDP-glucosyltransferase (diglucosyl)
   Monoglucosyl-1,2 diisohexadecanoylglycerol + UDPglucose <-> Diglucosyl-1,2 diisohexadecanoylglycerol + proton + UDP  (cytosol)
   Genes: 0000000.0.peg.2288

10. Myristoyl-UDP-glucosyltransferase monoglucosyl
   1,2-Diacyl-sn-glycerol (ditetradecanoyl, n-C14:0) + UDPglucose <-> proton + Monoglucosyl-1,2 dimyristoylglycerol + UDP  (cytosol)
   Genes: 0000000.0.peg.2288

11. Myristoyl-UDP-glucosyltransferase diglucosyl
   Monoglucosyl-1,2 dimyristoylglycerol + UDPglucose <-> Diglucosyl-1,2 dimyristoylglycerol + proton + UDP  (cytosol)
   Genes: 0000000.0.peg.2288

12. Peptidoglycan subunit synthesis
   Peptidoglycan polymer (n-1 subunits) + proton + Undecaprenyl-diphospho-N-acetylmuramoyl-(N-acetylglucosamine)-L-ala-D-glu-meso-2,6-diaminopimeloyl-D-ala-D-ala -> Peptidoglycan polymer (n subunits) + carbon dioxide + Undecaprenyl diphosphate  (cytosol)
   Genes: 0000000.0.peg.1341

13. Palmitoyl-UDP-glucosyltransferase monoglucosyl
   1,2-Diacyl-sn-glycerol (dihexadecanoyl, n-C16:0) + UDPglucose <-> proton + Monoglucosyl-1,2 dipalmitoylglycerol + UDP  (cytosol)
   Genes: 0000000.0.peg.2288

14. Palmitoyl-UDP-glucosyltransferase diglucosyl
   Monoglucosyl-1,2 dipalmitoylglycerol + UDPglucose <-> Diglucosyl-1,2 dipalmitoylglycerol + proton + UDP  (cytosol)
   Genes: 0000000.0.peg.2288

15. Stearoyl-UDP-glucosyltransferase monoglucosyl
   1,2-Diacyl-sn-glycerol (dioctadecanoyl, n-C18:0) + UDPglucose -> proton + Monoglucosyl-1,2 distearoylglycerol + UDP  (cytosol)
   Genes: 0000000.0.peg.2288

16. Stearoyl-UDP-glucosyltransferase diglucosyl
   Monoglucosyl-1,2 distearoylglycerol + UDPglucose -> Diglucosyl-1,2 distearoylglycerol + proton + UDP  (cytosol)
   Genes: 0000000.0.peg.2288

17. Tetradecanoyl-CoA(myristoyl)-glycerol-3-phosphate O-acyltransferase
   Glycerol 3-phosphate + Tetradecanoyl-CoA (n-C14:0CoA) <-> 1-tetradecanoyl-sn-glycerol 3-phosphate + Coenzyme A  (cytosol)
   Genes: (0000000.0.peg.1865 and 0000000.0.peg.1932) or (0000000.0.peg.1932 and 0000000.0.peg.2287)

18. Teichoic acid D-alanine substituted export
   Peptidoglycan polymer (n-1 subunits) + Prenol-45n teichoic acid-alanine substituted <-> glycerol teichoic acid (n=45), linked, D-ala substituted + Undecaprenyl phosphate  (cytosol)
   Genes: 0000000.0.peg.1461

19. Teichoic acid glucose substituted export
   Peptidoglycan polymer (n-1 subunits) + Prenol-45n teichoic acid-glucose substituted <-> glycerol teichoic acid (n=45), linked, glucose substituted + Undecaprenyl phosphate  (cytosol)
   Genes: 0000000.0.peg.1461

20. Teichoic acid unsubstituted export
   Peptidoglycan polymer (n-1 subunits) + Prenol-45n teichoic acid <-> glycerol teichoic acid (n=45), linked, unsubstituted + Undecaprenyl phosphate  (cytosol)
   Genes: 0000000.0.peg.1461

Genes: 0000000.0.peg.1865, 0000000.0.peg.1932, 0000000.0.peg.2287, 0000000.0.peg.2288, 0000000.0.peg.1341, 0000000.0.peg.1461

Subsystem: Cell wall biosynthesis